Nucleotides and nucleic acids in an organism or community that the file does not name
Subsystem of lane122s000523_bin.1.p (franciscozorrilla/soil_auxo), a genome-scale metabolic model of an organism or community that the file does not name. It holds 6 reactions and 7 genes.
The model file names no subsystems; reactions are grouped by the subsystem or pathway that their identifiers have in BiGG, VMH, KEGG or MetaCyc, so a group may be only a fragment of its pathway.

1. 3  nucleotidase  3  AMP, EC 3.1.3.6
   3 AMP + H2O ⇌ Adenosine + Phosphate  (cytosol)
   Genes: NODE_9_length_195667_cov_128_970494_52

2. 3  nucleotidase  3  UMP, EC 3.1.3.6
   3 UMP + H2O ⇌ Phosphate + Uridine  (cytosol)
   Genes: NODE_9_length_195667_cov_128_970494_52

3. 3  nucleotidase  3  cMP, EC 3.1.3.6
   3 CMP + H2O ⇌ Cytidine + Phosphate  (cytosol)
   Genes: NODE_9_length_195667_cov_128_970494_52

4. 3  nucleotidase  guanosine 3  phosphate, EC 3.1.3.6
   Guanosine 3 phosphate + H2O ⇌ Guanosine + Phosphate  (cytosol)
   Genes: NODE_9_length_195667_cov_128_970494_52

5. Phosphoribosylformylglycinamidine synthase, EC 6.3.5.3
   ATP + N2-Formyl-N1-(5-phospho-D-ribosyl)glycinamide + L-Glutamine + H2O → ADP + 2-(Formamido)-N1-(5-phospho-D-ribosyl)acetamidine + L-Glutamate + 2 H+ + Phosphate  (cytosol)
   Genes: NODE_1_length_613328_cov_128_653889_156 and NODE_44_length_43916_cov_134_266863_38 and NODE_44_length_43916_cov_134_266863_39

6. Uricase, EC 1.7.3.3
   2 H2O + O2 + Urate → Allantoin + CO2 + Hydrogen peroxide  (cytosol)
   Genes: NODE_3_length_344216_cov_124_715987_214 or (NODE_11_length_164100_cov_122_227035_33 and NODE_1_length_613328_cov_128_653889_182)

Genes: NODE_9_length_195667_cov_128_970494_52, NODE_1_length_613328_cov_128_653889_156, NODE_44_length_43916_cov_134_266863_38, NODE_44_length_43916_cov_134_266863_39, NODE_3_length_344216_cov_124_715987_214, NODE_11_length_164100_cov_122_227035_33, NODE_1_length_613328_cov_128_653889_182